Phenylalanine, tyrosine and tryptophan biosynthesis - Wolbachia endosymbiont of Brugia pahangi
KEGG pathway web00400
Organism: Wolbachia endosymbiont of Brugia pahangi (Prokaryotes > Bacteria > Alphaproteobacteria > Wolbachia)
Projected from a reference pathway through KEGG orthologs, so not all of it need apply to this organism.
Class: Metabolism > Amino acid metabolism

Reactions
Phenylpyruvate <=> L-Phenylalanine. L-Phenylalanine + 2-Oxoglutarate <=> Phenylpyruvate + L-Glutamate (R00694, EC 2.6.1.1). Catalysed by aspartate aminotransferase: WBP_0002.
3-(4-Hydroxyphenyl)pyruvate <=> L-Tyrosine. L-Tyrosine + 2-Oxoglutarate <=> 3-(4-Hydroxyphenyl)pyruvate + L-Glutamate (R00734, EC 2.6.1.1). Catalysed by aspartate aminotransferase: WBP_0002.
